One subsystem of Bacteroides uniformis ATCC 8492 (cgj-tang/MAMBO_MCMC_run), a genome-scale metabolic model of Bacteroides uniformis ATCC 8492: 14 reactions and 15 genes.
The model file names no subsystems; reactions are grouped by the subsystem or pathway that their identifiers have in BiGG, VMH, KEGG or MetaCyc, so a group may be only a fragment of its pathway.

- Water + L-Histidinol phosphate -> L-Histidinol + hydrogenphosphate in the cytosol. histidinol-phosphatase (EC 3.1.3.15), encoded by 411479.10.peg.1594 [g386] or 411479.10.peg.31 [g387] or 411479.10.peg.4004 [g388].
- Water + L-Histidinol + 2 Nicotinamide adenine dinucleotide -> 3 proton + L-histidine + 2 Nicotinamide adenine dinucleotide - reduced in the cytosol. histidinol dehydrogenase (EC 1.1.1.23), encoded by 411479.10.peg.4006 [g384].
- L-histidine -> Ammonium + Urocanate in the cytosol. histidase (EC 4.3.1.3), encoded by 0000000.0.peg.1008 [g383].
- Water + Urocanate -> 4-Imidazolone-5-propanoate in the cytosol. Urocanase (EC 2.7.4.14), encoded by 0000000.0.peg.1012 [g725].
- 4-Imidazolone-5-propanoate + Water -> N-Formimidoyl-L-glutamate + proton in the cytosol. Imidazolonepropionase (EC 3.5.2, 3.5.2.7), encoded by 0000000.0.peg.1010 [g413].
- L-Histidinol + Nicotinamide adenine dinucleotide <-> proton + L-Histidinal + Nicotinamide adenine dinucleotide - reduced in the cytosol. L-histidinol:NAD+ oxidoreductase, encoded by 0000000.0.peg.4006 [g385].
- Water + L-Histidinal + Nicotinamide adenine dinucleotide -> 2 proton + L-histidine + Nicotinamide adenine dinucleotide - reduced in the cytosol. L-histidinal:NAD+ oxidoreductase, encoded by 0000000.0.peg.4006 [g385].
- ATP + alpha-D-Ribose 5-phosphate <-> AMP + proton + 5-Phospho-alpha-D-ribose 1-diphosphate in the cytosol. phosphoribosylpyrophosphate synthetase (EC 2.7.6.1), encoded by 0000000.0.peg.2696 [g598].
- ATP + 5-Phospho-alpha-D-ribose 1-diphosphate -> Diphosphate + 1-(5-Phosphoribosyl)-ATP in the cytosol. ATP phosphoribosyltransferase (EC 2.4.2.17), encoded by 411479.10.peg.4008 [g130].
- Water + 1-(5-Phosphoribosyl)-ATP -> proton + Diphosphate + 1-(5-Phosphoribosyl)-AMP in the cytosol. phosphoribosyl-ATP pyrophosphatase (EC 3.6.1.31), encoded by 0000000.0.peg.3814 [g592].
- Water + 1-(5-Phosphoribosyl)-AMP -> 1-(5-Phosphoribosyl)-5-[(5-phosphoribosylamino)methylideneamino]imidazole-4-carboxamide in the cytosol. phosphoribosyl-AMP cyclohydrolase (EC 3.5.4.19), encoded by 0000000.0.peg.3814 [g592].
- 1-(5-Phosphoribosyl)-5-[(5-phosphoribosylamino)methylideneamino]imidazole-4-carboxamide <-> 5-[(5-phospho-1-deoxyribulos-1-ylamino)methylideneamino]-1-(5-phosphoribosyl)imidazole-4-carboxamide in the cytosol. 1-(5-phosphoribosyl)-5-[(5-phosphoribosylamino)methylideneamino)imidazole-4-carboxamide isomerase (EC 5.3.1.16), encoded by 0000000.0.peg.3816 [g595].
- L-glutamine + 5-[(5-phospho-1-deoxyribulos-1-ylamino)methylideneamino]-1-(5-phosphoribosyl)imidazole-4-carboxamide -> 5-Amino-1-(5-Phospho-D-ribosyl)imidazole-4-carboxamide + D-erythro-1-(Imidazol-4-yl)glycerol 3-phosphate + L-glutamate(1-) + proton in the cytosol. Imidazole-glycerol-3-phosphate synthase (EC 2.4.2.-), encoded by 411479.10.peg.21 [g364] or 411479.10.peg.22 [g365] or 411479.10.peg.3817 [g402].
- D-erythro-1-(Imidazol-4-yl)glycerol 3-phosphate -> Water + 3-(Imidazol-4-yl)-2-oxopropyl phosphate in the cytosol. imidazoleglycerol-phosphate dehydratase (EC 4.2.1.19), encoded by 411479.10.peg.4004 [g388].

Genes: 411479.10.peg.4008, 0000000.0.peg.1008, 411479.10.peg.4006, 0000000.0.peg.4006, 411479.10.peg.1594, 411479.10.peg.31, 411479.10.peg.4004, 411479.10.peg.21, 411479.10.peg.22, 411479.10.peg.3817, 0000000.0.peg.1010, 0000000.0.peg.3814, 0000000.0.peg.3816, 0000000.0.peg.2696, 0000000.0.peg.1012

Subsystem: Histidine metabolism